Alanine and Aspartate Metabolism in Escherichia coli (genome 562.29027)
Subsystem of BiGGr 562_29027, a genome-scale metabolic model of Escherichia coli (genome 562.29027). It holds 8 reactions and 12 genes.
The model file names no subsystems; reactions are grouped by the subsystem or pathway that their identifiers have in BiGG, VMH, KEGG or MetaCyc, so a group may be only a fragment of its pathway.

reaction | equation | compartment | EC | gene rule | PMID
alanine racemase | L-alanine <-> D-alanine | cytosol | 5.1.1.1 | FMPEIKGO_02090 or FMPEIKGO_00349 | -
L-alanine transaminase | 2-oxoglutarate(2-) + L-alanine <-> L-glutamate(1-) + pyruvate | cytosol | 2.6.1.2 | FMPEIKGO_03364 or FMPEIKGO_03438 | -
aspartate transaminase | 2-oxoglutarate(2-) + L-aspartate(1-) <-> L-glutamate(1-) + oxaloacetate(2-) | cytosol | 2.6.1.1 | FMPEIKGO_01731 or FMPEIKGO_00350 | -
L-asparaginase | L-asparagine + water -> L-aspartate(1-) + ammonium | periplasm | 3.5.1.1, 3.5.1.38, 3.5.5.4 | FMPEIKGO_03983 | -
L-aspartase | L-aspartate(1-) -> fumarate(2-) + ammonium | cytosol | 4.3.1.1 | FMPEIKGO_00460 | -
L-asparaginase | L-asparagine + water -> L-aspartate(1-) + ammonium | cytosol | 3.5.1.1, 3.5.1.38, 3.5.5.4 | FMPEIKGO_02667 or FMPEIKGO_01632 | -
asparagine synthetase | L-aspartate(1-) + ATP(4-) + ammonium -> adenosine 5'-monophosphate(2-) + L-asparagine + hydron + diphosphate(3-) | cytosol | 6.3.1.1, 6.3.5.4 | FMPEIKGO_00003 or FMPEIKGO_01454 | -
asparagine synthase (glutamine-hydrolysing) | L-aspartate(1-) + ATP(4-) + L-glutamine + water -> adenosine 5'-monophosphate(2-) + L-asparagine + L-glutamate(1-) + hydron + diphosphate(3-) | cytosol | 6.3.5.4 | FMPEIKGO_01454 | -